Nitrotoluene degradation - Curtobacterium sp. SGAir0471
KEGG pathway cug00633
Organism: Curtobacterium sp. SGAir0471 (Prokaryotes > Bacteria > Actinomycetota > Curtobacterium)
The steps and any description are KEGG's general ones. This genome's genes are matched to them by orthology.
Class: Metabolism > Xenobiotics biodegradation and metabolism

[Reactions]
- Trinitrotoluene => 4-Hydroxylamino-2,6-dinitrotoluene. Trinitrotoluene + 2 NADPH + 2 H+ <=> 4-Hydroxylamino-2,6-dinitrotoluene + 2 NADP+ + H2O (R08014, EC 1.-.-.-). Catalysed by N-ethylmaleimide reductase: C1N91_12375.
- Trinitrotoluene => 4-Hydroxylamino-2,6-dinitrotoluene. Trinitrotoluene + 2 NADH + 2 H+ <=> 4-Hydroxylamino-2,6-dinitrotoluene + 2 NAD+ + H2O (R08017, EC 1.-.-.-). Catalysed by N-ethylmaleimide reductase: C1N91_12375.
- Trinitrotoluene => 2-Hydroxylamino-4,6-dinitrotoluene. Trinitrotoluene + 2 NADH + 2 H+ <=> 2-Hydroxylamino-4,6-dinitrotoluene + 2 NAD+ + H2O (R08042, EC 1.-.-.-). Catalysed by N-ethylmaleimide reductase: C1N91_12375.
